Pathway: Metabolic pathways - Lelliottia amnigena (part 10 of 10)
KEGG pathway laz01100
Organism: Lelliottia amnigena (Prokaryotes > Bacteria > Enterobacteria > Lelliottia)
The steps and any description are KEGG's general ones. This genome's genes are matched to them by orthology.

[Further reactions]
  Nicotinamide D-ribonucleotide <=> Nicotinate D-ribonucleotide. Nicotinamide D-ribonucleotide + H2O <=> Nicotinate D-ribonucleotide + Ammonia (R02322, EC 3.5.1.42). Catalysed by nicotinamide-nucleotide amidase: A8A57_16420.
  Nicotinamide-beta-riboside <=> Nicotinamide D-ribonucleotide. ATP + Nicotinamide-beta-riboside <=> ADP + Nicotinamide D-ribonucleotide (R02324, EC 2.7.1.22). Catalysed by HTH-type transcriptional regulator, transcriptional repressor of NAD biosynthesis genes: A8A57_03180.
  L-Rhamnose <=> L-Rhamnulose (R02437, EC 5.3.1.14). Catalysed by L-rhamnose isomerase: A8A57_21230.
  L-Rhamnulose <=> L-Rhamnulose 1-phosphate. ATP + L-Rhamnulose <=> ADP + L-Rhamnulose 1-phosphate (R03014, EC 2.7.1.5). Catalysed by rhamnulokinase: A8A57_21225.
  L-Rhamnulose 1-phosphate <=> Glycerone phosphate. L-Rhamnulose 1-phosphate <=> Glycerone phosphate + (S)-Lactaldehyde (R02263, EC 4.1.2.19). Catalysed by rhamnulose-1-phosphate aldolase: A8A57_21235.
  Deoxycytidine <=> Deoxyuridine. Deoxycytidine + H2O <=> Deoxyuridine + Ammonia (R02485, EC 3.5.4.5). Catalysed by cytidine deaminase: A8A57_14270.
  Deoxyuridine <=> dUMP. ATP + Deoxyuridine <=> ADP + dUMP (R02099, EC 2.7.1.21). Catalysed by thymidine kinase: A8A57_12010.
  Deoxyuridine <=> dUMP. dUMP + H2O <=> Deoxyuridine + Orthophosphate (R02102, EC 3.1.3.5, 3.1.3.89, 3.1.3.-). Catalysed by 5'-nucleotidase: A8A57_06315; 5'/3'-nucleotidase: A8A57_16665; 5'-deoxynucleotidase: A8A57_14745; pyrimidine 5'-nucleotidase: A8A57_03100; 5'-nucleotidase / UDP-sugar diphosphatase: ushA.
  Deoxyuridine <=> Uracil. Deoxyuridine + Orthophosphate <=> Uracil + 2-Deoxy-D-ribose 1-phosphate (R02484, EC 2.4.2.3, 2.4.2.4, 2.4.2.1). Catalysed by uridine phosphorylase: A8A57_20635; thymidine phosphorylase: A8A57_03145; purine-nucleoside phosphorylase: A8A57_15150; purine-nucleoside phosphorylase: A8A57_03155.
  (R)-Lactaldehyde <=> Methylglyoxal. (R)-Lactaldehyde + NAD+ <=> Methylglyoxal + NADH + H+ (R02527, EC 1.1.1.79). Catalysed by glyoxylate/hydroxypyruvate reductase: A8A57_08125.
  (R)-S-Lactoylglutathione <=> Methylglyoxal. (R)-S-Lactoylglutathione <=> Glutathione + Methylglyoxal (R02530, EC 4.4.1.5). Catalysed by lactoylglutathione lyase: A8A57_02830, A8A57_09450.
  Mannitol <=> D-Mannitol 1-phosphate. Protein N(pi)-phospho-L-histidine + Mannitol <=> Protein histidine + D-Mannitol 1-phosphate (R02704, EC 2.7.1.197). Catalysed by mannitol PTS system EIIA component: cmtB (A8A57_17355); mannitol PTS system EIICBA or EIICB component: A8A57_00830, A8A57_17350.
  beta-D-Fructose 6-phosphate <=> alpha-D-Glucose 6-phosphate. alpha-D-Glucose 6-phosphate <=> beta-D-Fructose 6-phosphate (R02740, EC 5.3.1.9). Catalysed by glucose-6-phosphate isomerase: A8A57_01375; glucose-6-phosphate isomerase, archaeal: A8A57_03375, A8A57_03380.
  2-Deoxy-D-ribose 1-phosphate <=> 2-Deoxy-D-ribose 5-phosphate (R02749, EC 5.4.2.7). Catalysed by phosphopentomutase: A8A57_03150.
  2-Deoxy-D-ribose 5-phosphate <=> D-Glyceraldehyde 3-phosphate. 2-Deoxy-D-ribose 5-phosphate <=> D-Glyceraldehyde 3-phosphate + Acetaldehyde (R01066, EC 4.1.2.4). Catalysed by deoxyribose-phosphate aldolase: A8A57_03140.
  2-Deoxy-D-ribose 5-phosphate <=> Deoxyribose. 2-Deoxy-D-ribose 5-phosphate + ADP <=> Deoxyribose + ATP (R02750, EC 2.7.1.15). Catalysed by ribokinase: A8A57_00020.
  3-Oxoacyl-[acyl-carrier protein] <=> (3R)-3-Hydroxyacyl-[acyl-carrier protein]. (3R)-3-Hydroxyacyl-[acyl-carrier protein] + NADP+ <=> 3-Oxoacyl-[acyl-carrier protein] + NADPH + H+ (R02767, EC 1.1.1.100). Catalysed by 3-oxoacyl-[acyl-carrier protein] reductase: A8A57_05970, fabG, A8A57_20315.
  (3R)-3-Hydroxyacyl-[acyl-carrier protein] <=> trans-2,3-Dehydroacyl-[acyl-carrier protein]. (3R)-3-Hydroxyacyl-[acyl-carrier protein] <=> trans-2,3-Dehydroacyl-[acyl-carrier protein] + H2O (R10208, EC 4.2.1.59). Catalysed by 3-hydroxyacyl-[acyl-carrier protein] dehydratase / trans-2-decenoyl-[acyl-carrier protein] isomerase: A8A57_07870; 3-hydroxyacyl-[acyl-carrier-protein] dehydratase: A8A57_04085.
  UDP-N-acetylmuramoyl-L-alanine <=> UDP-N-acetylmuramoyl-L-alanyl-D-glutamate. ATP + UDP-N-acetylmuramoyl-L-alanine + D-Glutamate <=> ADP + Orthophosphate + UDP-N-acetylmuramoyl-L-alanyl-D-glutamate (R02783, EC 6.3.2.9). Catalysed by UDP-N-acetylmuramoylalanine--D-glutamate ligase: A8A57_03645.
  UDP-N-acetylmuramoyl-L-alanyl-gamma-D-glutamyl-L-lysine <=> UDPMurNAc(oyl-L-Ala-D-gamma-Glu-L-Lys-D-Ala-D-Ala). ATP + UDP-N-acetylmuramoyl-L-alanyl-gamma-D-glutamyl-L-lysine + D-Alanyl-D-alanine <=> ADP + Orthophosphate + UDPMurNAc(oyl-L-Ala-D-gamma-Glu-L-Lys-D-Ala-D-Ala) (R04573, EC 6.3.2.10). Catalysed by UDP-N-acetylmuramoyl-tripeptide--D-alanyl-D-alanine ligase: A8A57_03635.
  UDPMurNAc(oyl-L-Ala-D-gamma-Glu-L-Lys-D-Ala-D-Ala) <=> MurAc(oyl-L-Ala-D-gamma-Glu-L-Lys-D-Ala-D-Ala)-diphospho-undecaprenol. UDPMurNAc(oyl-L-Ala-D-gamma-Glu-L-Lys-D-Ala-D-Ala) + di-trans,poly-cis-Undecaprenyl phosphate <=> UMP + MurAc(oyl-L-Ala-D-gamma-Glu-L-Lys-D-Ala-D-Ala)-diphospho-undecaprenol (R05629, EC 2.7.8.13). Catalysed by phospho-N-acetylmuramoyl-pentapeptide-transferase: A8A57_03640.
  MurAc(oyl-L-Ala-D-gamma-Glu-L-Lys-D-Ala-D-Ala)-diphospho-undecaprenol <=> Undecaprenyl-diphospho-N-acetylmuramoyl-(N-acetylglucosamine)-L-alanyl-gamma-D-glutamyl-L-lysyl-D-alanyl-D-alanine. MurAc(oyl-L-Ala-D-gamma-Glu-L-Lys-D-Ala-D-Ala)-diphospho-undecaprenol + UDP-N-acetyl-alpha-D-glucosamine <=> Undecaprenyl-diphospho-N-acetylmuramoyl-(N-acetylglucosamine)-L-alanyl-gamma-D-glutamyl-L-lysyl-D-alanyl-D-alanine + UDP (R05662, EC 2.4.1.227). Catalysed by UDP-N-acetylglucosamine--N-acetylmuramyl-(pentapeptide) pyrophosphoryl-undecaprenol N-acetylglucosamine transferase: A8A57_03655.
  XTP <=> Xanthosine 5'-phosphate. XTP + H2O <=> Xanthosine 5'-phosphate + Diphosphate (R02720, EC 3.6.1.66). Catalysed by XTP/dITP diphosphohydrolase: A8A57_17530.
  Pantetheine <=> Pantetheine 4'-phosphate. ATP + Pantetheine <=> ADP + Pantetheine 4'-phosphate (R02971, EC 2.7.1.33). Catalysed by type I pantothenate kinase: A8A57_01135.
  UDP-N-acetylmuramoyl-L-alanine <=> UDP-N-acetylmuramate. ATP + UDP-N-acetylmuramate + L-Alanine <=> ADP + Orthophosphate + UDP-N-acetylmuramoyl-L-alanine (R03193, EC 6.3.2.8). Catalysed by UDP-N-acetylmuramate--alanine ligase: A8A57_03660.
  O-Acetyl-L-homoserine <=> L-Cystathionine. O-Acetyl-L-homoserine + L-Cysteine <=> L-Cystathionine + Acetate (R03217, EC 2.5.1.48). Catalysed by cystathionine gamma-synthase: A8A57_21035.
  4-Trimethylammoniobutanal <=> 4-Trimethylammoniobutanoate. 4-Trimethylammoniobutanal + NAD+ + H2O <=> 4-Trimethylammoniobutanoate + NADH + H+ (R03283, EC 1.2.1.3). Catalysed by aldehyde dehydrogenase (NAD+): A8A57_02890.
  2-Carboxy-2,5-dihydro-5-oxofuran-2-acetate <=> 2-Oxo-2,3-dihydrofuran-5-acetate. 2-Carboxy-2,5-dihydro-5-oxofuran-2-acetate <=> 2-Oxo-2,3-dihydrofuran-5-acetate + CO2 (R03470, EC 4.1.1.44). Catalysed by 4-carboxymuconolactone decarboxylase: A8A57_05640, A8A57_10845.
  2',3'-Cyclic AMP <=> 3'-AMP. 2',3'-Cyclic AMP + H2O <=> 3'-AMP (R03537, EC 3.1.4.16). Catalysed by 2',3'-cyclic-nucleotide 2'-phosphodiesterase / 3'-nucleotidase: A8A57_02265.
  3'-AMP <=> Adenosine. 3'-AMP + H2O <=> Adenosine + Orthophosphate (R01562, EC 3.1.3.6). Catalysed by 2',3'-cyclic-nucleotide 2'-phosphodiesterase / 3'-nucleotidase: A8A57_02265; 5'/3'-nucleotidase: A8A57_16665.
  2',3'-Cyclic UMP <=> 3'-UMP. 2',3'-Cyclic UMP + H2O <=> 3'-UMP (R03538, EC 3.1.4.16). Catalysed by 2',3'-cyclic-nucleotide 2'-phosphodiesterase / 3'-nucleotidase: A8A57_02265.
  3'-UMP <=> Uridine. 3'-UMP + H2O <=> Uridine + Orthophosphate (R01877, EC 3.1.3.6). Catalysed by 2',3'-cyclic-nucleotide 2'-phosphodiesterase / 3'-nucleotidase: A8A57_02265; 5'/3'-nucleotidase: A8A57_16665.
  Carbamate <=> Carbamoyl phosphate. ATP + Carbamate <=> ADP + Carbamoyl phosphate (R01395, EC 2.7.2.2, 6.3.5.5). Catalysed by carbamate kinase: A8A57_02550, A8A57_16220; carbamoyl-phosphate synthase large subunit: carB; carbamoyl-phosphate synthase small subunit: A8A57_03430.
  D-Allose <=> D-Allose 6-phosphate. ATP + D-Allose <=> ADP + D-Allose 6-phosphate (R03576, EC 2.7.1.55). Catalysed by allose kinase: A8A57_01685.
  D-Allose 6-phosphate <=> D-Allulose 6-phosphate (R09030, EC 5.3.1.6). Catalysed by ribose 5-phosphate isomerase B: A8A57_01715.
  D-Allulose 6-phosphate <=> D-Fructose 6-phosphate (R09031, EC 5.1.3.-). Catalysed by D-allulose-6-phosphate 3-epimerase: A8A57_01690.
  L-Selenocysteine <=> L-Alanine + Hydrogen selenide. L-Selenocysteine + Reduced acceptor <=> Hydrogen selenide + L-Alanine + Acceptor (R03599, EC 4.4.1.16). Catalysed by cysteine desulfurase / selenocysteine lyase: A8A57_09320.
  Hydrogen selenide <=> Selenophosphoric acid. ATP + Hydrogen selenide + H2O <=> AMP + Selenophosphoric acid + Orthophosphate (R03595, EC 2.7.9.3). Catalysed by selenide, water dikinase: A8A57_08785.
  Selenophosphoric acid <=> L-Selenocysteinyl-tRNA(Sec). L-Seryl-tRNA(Sec) + Selenophosphoric acid <=> L-Selenocysteinyl-tRNA(Sec) + Orthophosphate (R08219, EC 2.9.1.1). Catalysed by L-seryl-tRNA(Ser) seleniumtransferase: A8A57_00850, A8A57_02450.
  Linoleate <=> Phosphatidylcholine. Phosphatidylcholine + H2O <=> 1-Acyl-sn-glycero-3-phosphocholine + Linoleate (R07064, EC 3.1.1.4). Catalysed by phospholipase A1/A2: A8A57_20685.
  Glutaminyl-tRNA <=> L-Glutamine. ATP + L-Glutamine + tRNA(Gln) <=> AMP + Diphosphate + Glutaminyl-tRNA (R03652, EC 6.1.1.18). Catalysed by glutaminyl-tRNA synthetase: A8A57_06340.
  Aminoacetone <=> Methylglyoxal. Aminoacetone + H2O + Oxygen <=> Methylglyoxal + Ammonia + Hydrogen peroxide (R02529, EC 1.4.3.21). Catalysed by primary-amine oxidase: A8A57_10295.
  Phylloquinone <=> Phylloquinol. Phylloquinone + NADH + H+ <=> Phylloquinol + NAD+ (R03816, EC 1.6.5.2). Catalysed by NAD(P)H dehydrogenase (quinone): A8A57_08030; NAD(P)H dehydrogenase (quinone): A8A57_02245.
  2',3'-Cyclic CMP <=> 3'-CMP. 2',3'-Cyclic CMP + H2O <=> 3'-CMP (R03929, EC 3.1.4.16). Catalysed by 2',3'-cyclic-nucleotide 2'-phosphodiesterase / 3'-nucleotidase: A8A57_02265.
  3'-CMP <=> Cytidine. 3'-CMP + H2O <=> Cytidine + Orthophosphate (R02370, EC 3.1.3.6). Catalysed by 2',3'-cyclic-nucleotide 2'-phosphodiesterase / 3'-nucleotidase: A8A57_02265; 5'/3'-nucleotidase: A8A57_16665.
  3-Hydroxyisovaleryl-CoA <=> 3-Methylcrotonyl-CoA. 3-Hydroxyisovaleryl-CoA <=> 3-Methylcrotonyl-CoA + H2O (R04137, EC 4.2.1.17). Catalysed by enoyl-CoA hydratase: A8A57_10330; 3-hydroxyacyl-CoA dehydrogenase / enoyl-CoA hydratase / 3-hydroxybutyryl-CoA epimerase: A8A57_14980; 3-hydroxyacyl-CoA dehydrogenase / enoyl-CoA hydratase / 3-hydroxybutyryl-CoA epimerase / enoyl-CoA isomerase: A8A57_20570.
  Globoside <=> alpha-D-Galactosyl-(1->4)-beta-D-galactosyl-(1->4)-beta-D-glucosyl-(1<->1)-ceramide. alpha-D-Galactosyl-(1->4)-beta-D-galactosyl-(1->4)-beta-D-glucosyl-(1<->1)-ceramide + N-Acetyl-D-galactosamine <=> Globoside + H2O (R04184, EC 3.2.1.52). Catalysed by hexosaminidase: A8A57_02510.
  alpha-D-Galactosyl-(1->4)-beta-D-galactosyl-(1->4)-beta-D-glucosyl-(1<->1)-ceramide <=> Lactosylceramide. alpha-D-Galactosyl-(1->4)-beta-D-galactosyl-(1->4)-beta-D-glucosyl-(1<->1)-ceramide + H2O <=> D-Galactose + Lactosylceramide (R03618, EC 3.2.1.22). Catalysed by alpha-galactosidase: A8A57_21275.
  (2S,3S)-3-Hydroxy-2-methylbutanoyl-CoA <=> 2-Methylacetoacetyl-CoA. (2S,3S)-3-Hydroxy-2-methylbutanoyl-CoA + NAD+ <=> 2-Methylacetoacetyl-CoA + NADH + H+ (R04203, EC 1.1.1.35). Catalysed by 3-hydroxyacyl-CoA dehydrogenase / enoyl-CoA hydratase / 3-hydroxybutyryl-CoA epimerase: A8A57_14980; 3-hydroxyacyl-CoA dehydrogenase / enoyl-CoA hydratase / 3-hydroxybutyryl-CoA epimerase / enoyl-CoA isomerase: A8A57_20570.
  (2S,3S)-3-Hydroxy-2-methylbutanoyl-CoA <=> 2-Methylbut-2-enoyl-CoA. (2S,3S)-3-Hydroxy-2-methylbutanoyl-CoA <=> 2-Methylbut-2-enoyl-CoA + H2O (R04204, EC 4.2.1.17). Catalysed by enoyl-CoA hydratase: A8A57_10330; 3-hydroxyacyl-CoA dehydrogenase / enoyl-CoA hydratase / 3-hydroxybutyryl-CoA epimerase: A8A57_14980; 3-hydroxyacyl-CoA dehydrogenase / enoyl-CoA hydratase / 3-hydroxybutyryl-CoA epimerase / enoyl-CoA isomerase: A8A57_20570.
  N-Acetyl-D-galactosaminyl-(N-acetylneuraminyl)-D-galactosyl-D-glucosylceramide <=> GM3. N-Acetyl-D-galactosaminyl-(N-acetylneuraminyl)-D-galactosyl-D-glucosylceramide + H2O <=> GM3 + N-Acetyl-D-galactosamine (R04586, EC 3.2.1.52). Catalysed by hexosaminidase: A8A57_02510.
  Phenylpropanoate <=> cis-3-(Carboxy-ethyl)-3,5-cyclo-hexadiene-1,2-diol. Phenylpropanoate + Oxygen + NADH + H+ <=> cis-3-(Carboxy-ethyl)-3,5-cyclo-hexadiene-1,2-diol + NAD+ (R06782, EC 1.14.12.19). Catalysed by 3-phenylpropionate/trans-cinnamate dioxygenase ferredoxin reductase component: A8A57_17405.
  5-Hydroxyindoleacetaldehyde <=> 5-Hydroxyindoleacetate. 5-Hydroxyindoleacetaldehyde + NAD+ + H2O <=> 5-Hydroxyindoleacetate + H+ + NADH (R04903, EC 1.2.1.3). Catalysed by aldehyde dehydrogenase (NAD+): A8A57_02890.
  L-Selenocysteine <=> L-Selenocystathionine. O-Phosphorylhomoserine + L-Selenocysteine <=> L-Selenocystathionine + Orthophosphate (R04944, EC 2.5.1.48). Catalysed by cystathionine gamma-synthase: A8A57_21035.
  L-Selenocystathionine <=> Selenohomocysteine. L-Selenocystathionine + H2O <=> Selenohomocysteine + Ammonia + Pyruvate (R04941, EC 4.4.1.13). Catalysed by cysteine-S-conjugate beta-lyase: A8A57_17910; cysteine-S-conjugate beta-lyase: A8A57_09610.
  Selenohomocysteine <=> L-Selenomethionine. Selenohomocysteine + 5-Methyltetrahydropteroyltri-L-glutamate <=> L-Selenomethionine + Tetrahydropteroyltri-L-glutamate (R09365, EC 2.1.1.13, 2.1.1.14). Catalysed by 5-methyltetrahydrofolate--homocysteine methyltransferase: A8A57_01345; 5-methyltetrahydropteroyltriglutamate--homocysteine methyltransferase: A8A57_20645.
  L-Selenomethionine <=> Selenomethionyl-tRNA(Met). ATP + L-Selenomethionine + tRNA(Met) <=> AMP + Diphosphate + Selenomethionyl-tRNA(Met) (R04773, EC 6.1.1.10). Catalysed by methionyl-tRNA synthetase: metG (A8A57_14170).
  L-Selenocysteine <=> L-Selenocystathionine. O-Succinyl-L-homoserine + L-Selenocysteine <=> L-Selenocystathionine + Succinate (R04946, EC 2.5.1.48). Catalysed by cystathionine gamma-synthase: A8A57_21035.
  GA2 <=> Lactosylceramide. GA2 + H2O <=> Lactosylceramide + N-Acetyl-D-galactosamine (R03492, EC 3.2.1.52). Catalysed by hexosaminidase: A8A57_02510.
  2',3'-Cyclic GMP <=> Guanosine 3'-phosphate. 2',3'-Cyclic GMP + H2O <=> Guanosine 3'-phosphate (R05135, EC 3.1.4.16). Catalysed by 2',3'-cyclic-nucleotide 2'-phosphodiesterase / 3'-nucleotidase: A8A57_02265.
  Guanosine 3'-phosphate <=> Guanosine. Guanosine 3'-phosphate + H2O <=> Guanosine + Orthophosphate (R02148, EC 3.1.3.6). Catalysed by 2',3'-cyclic-nucleotide 2'-phosphodiesterase / 3'-nucleotidase: A8A57_02265; 5'/3'-nucleotidase: A8A57_16665.
  trans-3-Chloroacrylic acid <=> trans-3-Chloroallyl aldehyde. trans-3-Chloroallyl aldehyde + H2O <=> trans-3-Chloroacrylic acid + 2 H+ (R05237, EC 1.2.1.3). Catalysed by aldehyde dehydrogenase (NAD+): A8A57_02890.
  trans-3-Chloroallyl aldehyde <=> trans-3-Chloro-2-propene-1-ol. trans-3-Chloro-2-propene-1-ol + NAD+ <=> trans-3-Chloroallyl aldehyde + NADH + H+ (R05233, EC 1.1.1.1). Catalysed by alcohol dehydrogenase: A8A57_21260; S-(hydroxymethyl)glutathione dehydrogenase / alcohol dehydrogenase: A8A57_10445; acetaldehyde dehydrogenase / alcohol dehydrogenase: A8A57_12005; alcohol dehydrogenase, propanol-preferring: A8A57_11060.
  cis-3-Chloroacrylic acid <=> cis-3-Chloroallyl aldehyde. cis-3-Chloroallyl aldehyde + H2O <=> cis-3-Chloroacrylic acid + 2 H+ (R05238, EC 1.2.1.3). Catalysed by aldehyde dehydrogenase (NAD+): A8A57_02890.
  cis-3-Chloroallyl aldehyde <=> cis-3-Chloro-2-propene-1-ol. cis-3-Chloro-2-propene-1-ol + NAD+ <=> cis-3-Chloroallyl aldehyde + NADH + H+ (R05234, EC 1.1.1.1). Catalysed by alcohol dehydrogenase: A8A57_21260; S-(hydroxymethyl)glutathione dehydrogenase / alcohol dehydrogenase: A8A57_10445; acetaldehyde dehydrogenase / alcohol dehydrogenase: A8A57_12005; alcohol dehydrogenase, propanol-preferring: A8A57_11060.
  Chloroacetic acid <=> Chloroacetaldehyde. Chloroacetaldehyde + NAD+ + H2O <=> Chloroacetic acid + NADH + H+ (R05286, EC 1.2.1.3). Catalysed by aldehyde dehydrogenase (NAD+): A8A57_02890.
  cis-2-Chloro-4-carboxymethylenebut-2-en-1,4-olide <=> 2-Chloromaleylacetate. cis-2-Chloro-4-carboxymethylenebut-2-en-1,4-olide + H2O <=> 2-Chloromaleylacetate (R05511, EC 3.1.1.45). Catalysed by carboxymethylenebutenolidase: A8A57_20640.
  D-Galactarate <=> 5-Dehydro-4-deoxy-D-glucarate. D-Galactarate <=> 5-Dehydro-4-deoxy-D-glucarate + H2O (R05608, EC 4.2.1.42). Catalysed by galactarate dehydratase: A8A57_18510.
  Reduced riboflavin <=> Riboflavin. Reduced riboflavin + NADP+ <=> Riboflavin + NADPH + H+ (R05707, EC 1.5.1.41). Catalysed by NAD(P)H-flavin reductase: A8A57_20580.
  D-Sorbitol <=> Sorbitol 6-phosphate. Protein N(pi)-phospho-L-histidine + D-Sorbitol <=> Protein histidine + Sorbitol 6-phosphate (R05820, EC 2.7.1.198). Catalysed by glucitol/sorbitol PTS system EIIA component: A8A57_16455; glucitol/sorbitol PTS system EIIB component: srlE (A8A57_16450); glucitol/sorbitol PTS system EIIC component: srlA (A8A57_16445).
  Sorbitol 6-phosphate <=> Sorbose 1-phosphate. Sorbitol 6-phosphate + NADP+ <=> Sorbose 1-phosphate + NADPH + H+ (R03234, EC 1.1.1.-). Catalysed by L-sorbose 1-phosphate reductase: A8A57_17345.
  Sorbitol 6-phosphate <=> D-Fructose 6-phosphate. Sorbitol 6-phosphate + NAD+ <=> D-Fructose 6-phosphate + NADH + H+ (R07133, EC 1.1.1.140). Catalysed by sorbitol-6-phosphate 2-dehydrogenase: A8A57_16460.
  L-Allothreonine <=> Glycine. L-Allothreonine <=> Glycine + Acetaldehyde (R06171, EC 4.1.2.48). Catalysed by threonine aldolase: A8A57_07480.
  1-(1-Alkenyl)-sn-glycero-3-phosphoethanolamine <=> O-1-Alk-1-enyl-2-acyl-sn-glycero-3-phosphoethanolamine. O-1-Alk-1-enyl-2-acyl-sn-glycero-3-phosphoethanolamine + H2O <=> 1-(1-Alkenyl)-sn-glycero-3-phosphoethanolamine + Carboxylate (R07379, EC 3.1.1.4). Catalysed by phospholipase A1/A2: A8A57_20685.
  (R)-Lipoate <=> Lipoyl-AMP. ATP + (R)-Lipoate <=> Diphosphate + Lipoyl-AMP (R07770, EC 6.3.1.20). Catalysed by lipoate---protein ligase: lplA.
  4-Fluoromuconolactone <=> 2-Maleylacetate. 4-Fluoromuconolactone + H2O <=> 2-Maleylacetate + Hydrofluoric acid (R08121, EC 3.1.1.45). Catalysed by carboxymethylenebutenolidase: A8A57_20640.
  Reduced riboflavin <=> Riboflavin. Reduced riboflavin + NAD+ <=> Riboflavin + NADH + H+ (R09750, EC 1.5.1.41). Catalysed by NAD(P)H-flavin reductase: A8A57_20580.
  Linamarin <=> Acetone cyanohydrin. Linamarin + H2O <=> Acetone cyanohydrin + beta-D-Glucose (R10040, EC 3.2.1.21). Catalysed by beta-glucosidase: A8A57_14215.
  Biotin sulfoxide <=> Biotin. Biotin sulfoxide + NADPH + H+ <=> Biotin + NADP+ + H2O (R10127, EC 1.-.-.-). Catalysed by biotin/methionine sulfoxide reductase: A8A57_01070.
  Propane-1,2-diol <=> Hydroxyacetone. Propane-1,2-diol + NAD+ <=> Hydroxyacetone + NADH + H+ (R10717, EC 1.1.1.6). Catalysed by glycerol dehydrogenase: gldA.
  L-Allothreonine <=> L-2-Amino-3-oxobutanoic acid. L-Allothreonine + NADP+ <=> L-2-Amino-3-oxobutanoic acid + NADPH + H+ (R10851, EC 1.1.1.381). Catalysed by 3-hydroxy acid dehydrogenase / malonic semialdehyde reductase: A8A57_09945.
  (S)-2-Aminobutanoate <=> 2-Oxobutanoate. (S)-2-Aminobutanoate + 2-Oxoglutarate <=> 2-Oxobutanoate + L-Glutamate (R10991, EC 2.6.1.42). Catalysed by branched-chain amino acid aminotransferase: A8A57_20890.
  (S)-2-Aminobutanoate <=> gamma-L-Glutamyl-L-2-aminobutyrate. ATP + L-Glutamate + (S)-2-Aminobutanoate <=> ADP + Orthophosphate + gamma-L-Glutamyl-L-2-aminobutyrate (R10993, EC 6.3.2.2). Catalysed by glutamate---cysteine ligase: A8A57_16360.
  gamma-L-Glutamyl-L-2-aminobutyrate <=> Ophthalmate. ATP + gamma-L-Glutamyl-L-2-aminobutyrate + Glycine <=> ADP + Orthophosphate + Ophthalmate (R10994, EC 6.3.2.3). Catalysed by glutathione synthase: A8A57_17485.
  (R)-Lipoate <=> Enzyme N6-(lipoyl)lysine. ATP + (R)-Lipoate + [Lipoyl-carrier protein]-L-lysine <=> Protein N6-(lipoyl)lysine + AMP + Diphosphate (R11143, EC 6.3.1.20). Catalysed by lipoate---protein ligase: lplA.
  H. pylori KDO2-lipid IVA <=> Stearoyl-KDO2-lipid IVA. Octadecanoyl-[acyl-carrier protein] + H. pylori KDO2-lipid IVA <=> Stearoyl-KDO2-lipid IVA + Acyl-carrier protein (R12193, EC 2.3.1.-). Catalysed by Kdo2-lipid IVA lauroyltransferase/acyltransferase: A8A57_08225.
  Acyl-[acyl-carrier protein] <=> Acyl phosphate. Acyl-[acyl-carrier protein] + Orthophosphate <=> Acyl phosphate + Acyl-carrier protein (R12240, EC 2.3.1.274). Catalysed by phosphate acyltransferase: A8A57_08410.
  (R)-Lipoate <=> Lipoylprotein. ATP + (R)-Lipoate + Glycine cleavage system H <=> Lipoylprotein + AMP + Diphosphate (R12433, EC 6.3.1.20). Catalysed by lipoate---protein ligase: lplA.
  Dihydrolipoate <=> Dihydrolipoyl-AMP. ATP + Dihydrolipoate <=> Dihydrolipoyl-AMP + Diphosphate (R12434). Catalysed by lipoate---protein ligase: lplA.
  Daidzin <=> Daidzein. Daidzin + H2O <=> Daidzein + beta-D-Glucose (R13051, EC 3.2.1.21). Catalysed by beta-glucosidase: A8A57_14215.
  Acyl-[acyl-carrier protein] + Malonyl-[acyl-carrier protein] <=> 3-Oxoacyl-[acyl-carrier protein] + CO2 + Acyl-carrier protein (R02768, EC 2.3.1.179, 2.3.1.41). Catalysed by 3-oxoacyl-[acyl-carrier-protein] synthase I: A8A57_14930, A8A57_20305; 3-oxoacyl-[acyl-carrier-protein] synthase II: A8A57_08435, A8A57_20320.

[Other genes on the map]
  A8A57_06560: cytochrome bd-I oxidase subunit CydX [K00424; EC 7.1.1.7]
  A8A57_00090: F0F1 ATP synthase subunit A [K02108]
  A8A57_00100: ATP synthase subunit B [K02109]
  A8A57_00095: ATP synthase subunit C [K02110]
  A8A57_00110: F0F1 ATP synthase subunit alpha [K02111; EC 7.1.2.2, 7.2.2.1]
  A8A57_00120: F0F1 ATP synthase subunit beta [K02112; EC 7.1.2.2, 7.2.2.1]
  A8A57_00105: F0F1 ATP synthase subunit delta [K02113]
  atpC (A8A57_00125): ATP synthase epsilon chain [K02114]
  A8A57_00115: F0F1 ATP synthase subunit gamma [K02115]
  A8A57_04840: cytochrome o ubiquinol oxidase subunit III [K02299]
  A8A57_04835: cytochrome o ubiquinol oxidase subunit IV [K02300]
  A8A57_04825: fucose isomerase [K02431; EC 5.1.3.29]
  A8A57_06330: glucosamine-6-phosphate deaminase [K02564; EC 3.5.99.6]
  A8A57_00715: lipopolysaccharide heptosyltransferase 1 [K02841; EC 2.4.99.23]
  A8A57_00720: ADP-heptose--LPS heptosyltransferase [K02843; EC 2.4.99.24]
  A8A57_00705: glycosyl transferase family 1 [K02844; EC 2.4.1.-]
  A8A57_00710: putative lipopolysaccharide heptosyltransferase III [K02849; EC 2.4.99.25]
  A8A57_03625: peptidoglycan glycosyltransferase FtsI [K03587; EC 3.4.16.4]
  A8A57_12435: peptidoglycan synthase [K03587; EC 3.4.16.4]
  A8A57_18925: monofunctional biosynthetic peptidoglycan transglycosylase [K03814; EC 2.4.99.28]
  A8A57_08505: NADH dehydrogenase family protein [K03885; EC 1.6.5.9]
  A8A57_11070: NADH dehydrogenase family protein [K03885; EC 1.6.5.9]
  A8A57_03920: penicillin-binding protein 1B [K05365; EC 2.4.99.28, 3.4.16.4]
  A8A57_19820: carboxypeptidase/penicillin-binding protein 1A [K05366; EC 2.4.99.28, 3.4.16.4]
  A8A57_15560: penicillin-binding protein 1C [K05367; EC 2.4.99.28]
  A8A57_06180: penicillin-binding protein 2 [K05515; EC 3.4.16.4]
  A8A57_06165: serine-type D-Ala-D-Ala carboxypeptidase [K07258; EC 3.4.16.4]
  A8A57_07150: serine-type D-Ala-D-Ala carboxypeptidase [K07258; EC 3.4.16.4]
  A8A57_13650: serine-type D-Ala-D-Ala carboxypeptidase [K07258; EC 3.4.16.4]
  A8A57_18780: serine-type D-Ala-D-Ala carboxypeptidase [K07259; EC 3.4.16.4, 3.4.21.-]
  A8A57_21410: alpha-glucosidase [K15922; EC 3.2.1.199]
  A8A57_07515: penicillin binding protein PBP4B [K21469; EC 3.4.16.4]
  A8A57_18605: SCP2 domain-containing protein [K24843]
  A8A57_12320: isomerase/hydrolase [K29029; EC 5.3.2.2]

[Modules complete in this genome]
  Valine/isoleucine biosynthesis, pyruvate => valine / 2-oxobutanoate => isoleucine (M00019)
  Serine biosynthesis, glycerate-3P => serine (M00020)
  Cysteine biosynthesis, serine => cysteine (M00021)
  Shikimate pathway, phosphoenolpyruvate + erythrose-4P => chorismate (M00022)
  Tryptophan biosynthesis, chorismate => tryptophan (M00023)
  Phenylalanine biosynthesis, chorismate => phenylpyruvate => phenylalanine (M00024)
  Tyrosine biosynthesis, chorismate => HPP => tyrosine (M00025)
  Riboflavin biosynthesis, plants and bacteria, GTP => riboflavin/FMN/FAD (M00125)
  Tetrahydrofolate biosynthesis, GTP => THF (M00126)
  Fumarate reductase, prokaryotes (M00150)
  C10-C20 isoprenoid biosynthesis, bacteria (M00364)
  Histidine biosynthesis, PRPP => histidine (M00026)
  Ornithine biosynthesis, glutamate => ornithine (M00028)
  Thiamine biosynthesis, prokaryotes, AIR (+ DXP/tyrosine) => TMP/TPP (M00127)
  De novo purine biosynthesis, PRPP + glutamine => IMP (M00048)
  Adenine ribonucleotide biosynthesis, IMP => ADP,ATP (M00049)
  Guanine ribonucleotide biosynthesis, IMP => GDP,GTP (M00050)
  De novo pyrimidine biosynthesis, glutamine (+ PRPP) => UMP (M00051)
  Pyrimidine ribonucleotide biosynthesis, UMP => UDP/UTP,CDP/CTP (M00052)
  Deoxyribonucleotide biosynthesis, ADP/GDP/CDP/UDP => dATP/dGTP/dCTP/dUTP (M00053)
  Methionine salvage pathway (M00034)
  beta-Oxidation, acyl-CoA synthesis (M00086)
  Polyamine biosynthesis, arginine => agmatine => putrescine => spermidine (M00133)
  GABA biosynthesis, prokaryotes, putrescine => GABA (M00136)
  KDO2-lipid A biosynthesis, Raetz pathway, LpxL-LpxM type (M00060)
  Glucuronate degradation, glucuronate => pyruvate + glyceraldehyde-3P (M00061)
  CMP-KDO biosynthesis, ribulose-5P => CMP-KDO (M00063)
  ADP-LDmanHep biosynthesis, sedoheptulose-7P => ADP-LDmanHep (M00064)
  Cytochrome bd ubiquinol oxidase (M00153)
  Histidine degradation, histidine => N-formiminoglutamate => glutamate (M00045)
  NADH:quinone oxidoreductase, prokaryotes (M00144)
  Succinate dehydrogenase, prokaryotes (M00149)
  Citrate cycle, first carbon oxidation, oxaloacetate => 2-oxoglutarate (M00010)
  Citrate cycle, second carbon oxidation, 2-oxoglutarate => oxaloacetate (M00011)
  Glyoxylate cycle (M00012)
  Glycolysis, core module involving three-carbon compounds (M00002)
  Gluconeogenesis, oxaloacetate => fructose-6P (M00003)
  Pentose phosphate pathway (Pentose phosphate cycle) (M00004)
  PRPP biosynthesis, ribose-5P => PRPP (M00005)
  Pentose phosphate pathway, oxidative phase, glucose-6P => ribulose-5P (M00006)
  Glycolysis (Embden-Meyerhof pathway), glucose => pyruvate (M00001)
  NAD biosynthesis, aspartate => quinolinate => NAD (M00115)
  Menaquinone biosynthesis, chorismate (+ polyprenyl-PP) => menaquinol (M00116)
  Ubiquinone biosynthesis, prokaryotes, chorismate (+ polyprenyl-PP) => ubiquinol (M00117)
  Glutathione biosynthesis, glutamate => glutathione (M00118)
  Pantothenate biosynthesis, valine/L-aspartate => pantothenate (M00119)
  Pentose phosphate pathway, non-oxidative phase, fructose-6P => ribose-5P (M00007)
  Entner-Doudoroff pathway, glucose-6P => glyceraldehyde-3P + pyruvate (M00008)
  Citrate cycle (TCA cycle, Krebs cycle) (M00009)
  Proline biosynthesis, glutamate => proline (M00015)
  Lysine biosynthesis, succinyl-DAP pathway, aspartate => lysine (M00016)
  Methionine biosynthesis, aspartate => homoserine => methionine (M00017)
  Threonine biosynthesis, aspartate => homoserine => threonine (M00018)
  Coenzyme A biosynthesis, pantothenate => CoA (M00120)
  Heme biosynthesis, plants and bacteria, glutamate => heme (M00121)
  Biotin biosynthesis, pimeloyl-ACP/CoA => biotin (M00123)
  Pyridoxal phosphate biosynthesis, erythrose-4P => pyridoxal-P (M00124)
  C5 isoprenoid biosynthesis, non-mevalonate pathway (M00096)
  Assimilatory sulfate reduction, sulfate => H2S (M00176)
  UDP-Glc biosynthesis, Glc => UDP-Glc (M00549)
  Ascorbate degradation, ascorbate => D-xylulose-5P (M00550)
  Galactonate degradation, De Ley-Doudoroff pathway, galactonate => glycerate-3P (M00552)
  Betaine biosynthesis, choline => betaine (M00555)
  Glycine cleavage system (M00621)
  Galactose degradation, Leloir pathway, galactose => alpha-D-glucose-1P (M00632)
  Cytochrome o ubiquinol oxidase (M00417)
  Assimilatory nitrate reduction, nitrate => ammonia (M00531)
  UDP-Gal biosynthesis, Gal => UDP-Gal (M00554)
  Dissimilatory nitrate reduction, nitrate => ammonia (M00530)
  Isoleucine biosynthesis, threonine => 2-oxobutanoate => isoleucine (M00570)
  Pimeloyl-ACP biosynthesis, BioC-BioH pathway, malonyl-ACP => pimeloyl-ACP (M00572)
  Galacturonate degradation, bacteria, galacturonate => pyruvate + glyceraldehyde-3P (M00631)
  F-type ATPase, prokaryotes and chloroplasts (M00157)
  Phosphate acetyltransferase-acetate kinase pathway, acetyl-CoA => acetate (M00579)
  Leucine biosynthesis, 2-oxoisovalerate => 2-oxoisocaproate (M00432)
  Fatty acid biosynthesis, initiation (M00082)
  Fatty acid biosynthesis, elongation (M00083)
  CAM (Crassulacean acid metabolism), dark (M00168)
  Pyruvate oxidation, pyruvate => acetyl-CoA (M00307)
  beta-Oxidation (M00087)
  Phosphatidylethanolamine (PE) biosynthesis, PA => PS => PE (M00093)
  Arginine biosynthesis, ornithine => arginine (M00844)
  Siroheme biosynthesis, glutamyl-tRNA => siroheme (M00846)
  Glycogen degradation, glycogen => glucose-6P (M00855)
  Glycogen biosynthesis, glucose-1P => glycogen/starch (M00854)
  Arginine succinyltransferase pathway, arginine => glutamate (M00879)
  Lipoic acid biosynthesis, plants and bacteria, octanoyl-ACP => dihydrolipoyl-E2/H (M00881)
  Molybdenum cofactor biosynthesis, GTP => molybdenum cofactor (M00880)
  Phenylacetate degradation, phenylaxetate => acetyl-CoA/succinyl-CoA (M00878)
  Pyrimidine deoxyribonucleotide biosynthesis, UDP => dTTP (M00938)
  Proline degradation, proline => glutamate (M00970)
  UDP-GlcNAc biosynthesis, prokaryotes, Fru-6P => UDP-GlcNAc (M00909)
  Thiamine salvage pathway, HMP/HET => TMP (M00899)
  Ubiquinone biosynthesis, O2-independent, prokaryotes, chorismate (+ polyprenyl-PP) => ubiquinol (M00989)
  UDP-MurNAc biosynthesis, Fru-6P => UDP-MurNAc (M00995)
  GDP-L-Fuc biosynthesis, GDP-Man => GDP-L-Fuc (M01016)
  PreQ1 biosynthesis, GTP => 7-Aminomethyl-7-deazaguanine (M00988)
  UDP-GlcA/GalA biosynthesis, UDP-Glc => UDP-GlcA => UDP-GalA (M00999)
  Sulfoquinovose degradation, sulfoglycolytic Embden-Meyerhof pathway, beta-sulfoquinovose => (S)-DHPS (M01049)
  UDP-ManNAcA biosynthesis, UDP-GlcNAc => UDP-ManNAcA (M01014)
  dTDP-D-Fuc4NAc biosynthesis, Glc-1P => dTDP-D-Fuc4NAc (M01025)
  GDP-Man biosynthesis, Fru-6P => GDP-Man (M01000)

[Related pathways]
  Glycolysis / Gluconeogenesis; Citrate cycle (TCA cycle); Pentose phosphate pathway; Pentose and glucuronate interconversions; Fructose and mannose metabolism; Galactose metabolism; Ascorbate and aldarate metabolism; Fatty acid biosynthesis; Fatty acid degradation; Ubiquinone and other terpenoid-quinone biosynthesis; Oxidative phosphorylation; Arginine biosynthesis; Purine metabolism; Pyrimidine metabolism; Alanine, aspartate and glutamate metabolism; Glycine, serine and threonine metabolism; Monobactam biosynthesis; Cysteine and methionine metabolism; Valine, leucine and isoleucine degradation; Valine, leucine and isoleucine biosynthesis; Lysine biosynthesis; Lysine degradation; Arginine and proline metabolism; Carbapenem biosynthesis; Histidine metabolism; Tyrosine metabolism; Phenylalanine metabolism; Chlorocyclohexane and chlorobenzene degradation; Benzoate degradation; Fluorobenzoate degradation; Tryptophan metabolism; Phenylalanine, tyrosine and tryptophan biosynthesis; Novobiocin biosynthesis; beta-Alanine metabolism; Taurine and hypotaurine metabolism; Phosphonate and phosphinate metabolism; Selenocompound metabolism; Cyanoamino acid metabolism; D-Amino acid metabolism; Glutathione metabolism; Starch and sucrose metabolism; Other glycan degradation; Amino sugar and nucleotide sugar metabolism; Streptomycin biosynthesis; Polyketide sugar unit biosynthesis; Acarbose and validamycin biosynthesis; Lipopolysaccharide biosynthesis; O-Antigen nucleotide sugar biosynthesis; O-Antigen repeat unit biosynthesis; Exopolysaccharide biosynthesis; Peptidoglycan biosynthesis; Teichoic acid biosynthesis; Glycerolipid metabolism; Inositol phosphate metabolism; Glycerophospholipid metabolism; Ether lipid metabolism; alpha-Linolenic acid metabolism; Sphingolipid metabolism; Pyruvate metabolism; Toluene degradation; Chloroalkane and chloroalkene degradation; Naphthalene degradation; Aminobenzoate degradation; Glyoxylate and dicarboxylate metabolism; Nitrotoluene degradation; Propanoate metabolism; Styrene degradation; Butanoate metabolism; C5-Branched dibasic acid metabolism; One carbon pool by folate; Methane metabolism; Carbon fixation by Calvin cycle; Other carbon fixation pathways; Thiamine metabolism; Riboflavin metabolism; Vitamin B6 metabolism; Nicotinate and nicotinamide metabolism; Pantothenate and CoA biosynthesis; Biotin metabolism; Lipoic acid metabolism; Folate biosynthesis; Porphyrin metabolism; Terpenoid backbone biosynthesis; Pinene, camphor and geraniol degradation; Nitrogen metabolism; Sulfur metabolism; Caprolactam degradation; Degradation of flavonoids; Biosynthesis of various plant secondary metabolites; Biosynthesis of unsaturated fatty acids; Biosynthesis of siderophore group nonribosomal peptides
